A KEGG organism pathway
Organism: Helicobacter pylori F30 (Prokaryotes > Bacteria > Campylobacterota > Helicobacter)
Genes are placed on KEGG's reference pathway by orthology. The organism may not use every step.

Reactions
* UDP-alpha-D-galactose <=> UDP-glucose. UDP-glucose <=> UDP-alpha-D-galactose (R00291, EC 5.1.3.2). Catalysed by UDP-glucose 4-epimerase: galE (HPF30_0294).
* alpha-D-Glucose <=> alpha-D-Glucose 6-phosphate. ATP + alpha-D-Glucose <=> ADP + alpha-D-Glucose 6-phosphate (R01786, EC 2.7.1.2). Catalysed by glucokinase: glk (HPF30_0286).
* D-Glucose 1-phosphate <=> UDP-glucose. UTP + D-Glucose 1-phosphate <=> Diphosphate + UDP-glucose (R00289, EC 2.7.7.9). Catalysed by UTP--glucose-1-phosphate uridylyltransferase: galU (HPF30_0682).
* D-Glucose 1-phosphate <=> alpha-D-Glucose 6-phosphate (R00959, EC 5.4.2.2). Catalysed by phosphomannomutase / phosphoglucomutase: algC (HPF30_0122).

This pathway is Galactose metabolism - Helicobacter pylori F30.
KEGG pathway hpf00052
Class: Metabolism > Carbohydrate metabolism
